Organism: Mus musculus
Category: Metabolic

Description
A triglyceride (TG, triacylglycerol, TAG, or triacylglyceride) is an ester derived from glycerol and three fatty acids. Triglycerides are the main constituents of body fat in humans and other animals, as well as vegetable fat. They are also present in the blood to enable the bidirectional transference of adipose fat and blood glucose from the liver, and are a major component of human skin oils (Wikipedia). De novo biosynthesis of triglycerides is also known as the phosphatidic acid pathway, and it is mainly associated with the liver and adipose tissue. All membrane-localized enzymes are coloured dark green in the image. First, dihydroxyacetone phosphate (or glycerone phosphate) from glycolysis is used by the cytosolic enzyme glycerol-3-phosphate dehydrogenase [NAD(+)] to synthesize sn-glycerol 3-phosphate. Second, the mitochondrial outer membrane enzyme glycerol-3-phosphate acyltransferase esterifies an acyl-group to the sn-1 position of sn-glycerol 3-phosphate to form 1-acyl-sn-glycerol 3-phosphate (lysophosphatidic acid or LPA). The next three steps are localized to the endoplasmic reticulum membrane. The enzyme 1-acyl-sn-glycerol-3-phosphate acyltransferase converts LPA into phosphatidic acid (1,2-diacyl-sn-glycerol 3-phosphate) by esterifying an acyl-group to the sn-2 position of the glycerol backbone. Next, magnesium-dependent phosphatidate phosphatase catalyzes the conversion of phosphatidic acid into diacylglycerol. Last, the enzyme diacylglycerol O-acyltransferase synthesizes triacylglycerol from diacylglycerol and a fatty acyl-CoA.

Proteins
Diacylglycerol O-acyltransferase 1 (Dgat1, Q9Z2A7); Glycerol-3-phosphate acyltransferase 1, mitochondrial (Gpam, Q61586); Phosphatidate phosphatase LPIN1 (Lpin1, Q91ZP3); 1-acyl-sn-glycerol-3-phosphate acyltransferase beta (Agpat2, Q8K3K7); Glycerol-3-phosphate dehydrogenase [NAD(+)], cytoplasmic (Gpd1, P13707)

Metabolites
Anteisopentadecanoyl-CoA; Coenzyme A; DG(10:0/19:0/0:0); Decanoyl-CoA; Dihydroxyacetone phosphate; Glycerol 3-phosphate; Hydrogen Ion; LPA(10:0/0:0); NAD; NADH; Nonadecanoyl-CoA; PA(10:0/19:0); Phosphate; TG(10:0/19:0/a-15:0); Water

Reactions and transport
1. NADH + Dihydroxyacetone phosphate + Hydrogen Ion => NAD + Glycerol 3-phosphate; enzyme: Glycerol-3-phosphate dehydrogenase [NAD(+)], cytoplasmic (Gpd1)
2. Decanoyl-CoA + Glycerol 3-phosphate => Coenzyme A + LPA(10:0/0:0); enzyme: Glycerol-3-phosphate acyltransferase 1, mitochondrial (Gpam)
3. Transport: LPA(10:0/0:0) [Mitochondrial Outer Membrane] => LPA(10:0/0:0) [Endoplasmic Reticulum Membrane]
4. Nonadecanoyl-CoA + LPA(10:0/0:0) => Coenzyme A + PA(10:0/19:0); enzyme: 1-acyl-sn-glycerol-3-phosphate acyltransferase beta (Agpat2)
5. Water + PA(10:0/19:0) => Phosphate + DG(10:0/19:0/0:0); enzyme: Phosphatidate phosphatase LPIN1 (Lpin1)
6. Anteisopentadecanoyl-CoA + DG(10:0/19:0/0:0) => Coenzyme A + TG(10:0/19:0/a-15:0); enzyme: Diacylglycerol O-acyltransferase 1 (Dgat1)

Linked pathways
Glycolysis via Dihydroxyacetone phosphate

Pathway: De Novo Triacylglycerol Biosynthesis TG(10:0/19:0/a-15:0) (SMP0101377, PW102417)